One subsystem of AGORA2 Parabacteroides distasonis CL09T03C24, a genome-scale metabolic model of Parabacteroides distasonis CL09T03C24, version 2.01: 16 reactions and 13 genes.
Reactions are grouped by the subsystem they have in other AGORA2 strains.

- ADP [cytoplasm] + 4 H+ [periplasm] + phosphate [cytoplasm] → ATP [cytoplasm] + H2O [cytoplasm] + 3 H+ [cytoplasm]. ATP synthase (four protons for one ATP), periplasmatic, no gene assigned.
- 2 H+ [cytoplasm] + 0.5 O2 [cytoplasm] + Ubiquinol-8 [cytoplasm] → H2O [cytoplasm] + 2 H+ [periplasm] + Ubiquinone-8 [cytoplasm]. cytochrome oxidase bd (ubiquinol-8: 2 protons), periplasmatic, no gene assigned.
- 2 Fe2+ + H+ + NAD+ ⇌ 2 Fe3+ + NADH in the cytoplasm. Fe2 NAD oxidoreductase, encoded by HMPREF1059_RS03330. MetaNetX MNXR7459.
- H+ + NADH + Riboflavin → NAD+ + Reduced riboflavin in the cytoplasm. flavin reductase (NAD) (EC 1.5.1.36, 1.5.1.41), encoded by HMPREF1059_RS11365. MetaNetX MNXR82867.
- Oxidized ferredoxin + Glyceraldehyde 3-phosphate + H2O → 3-Phospho-D-glycerate + Reduced ferredoxin + H+ in the cytoplasm. D-glyceraldehyde-3-phosphate:ferredoxin oxidoreductase, irreversible, encoded by WP_005865058.1.
- Hydrogen [cytoplasm] + 2 H+ [cytoplasm] + Ubiquinone-8 [cytoplasm] → 2 H+ [periplasm] + Ubiquinol-8 [cytoplasm]. hydrogenase (ubiquinone-8: 2 protons), periplasmatic, no gene assigned.
- 2-Demethylmenaquinone 8 + Hydrogen → 2-Demethylmenaquinol 8 in the cytoplasm. Hydrogenase (Demethylmenaquinone-8: 2 protons) (EC 1.12.99.6), encoded by HMPREF1059_RS09075 and HMPREF1059_RS09070. MetaNetX MNXR69268.
- H+ + NADH + Ubiquinone-8 → NAD+ + Ubiquinol-8 in the cytoplasm. NADH dehydrogenase (ubiquinone-8 ) (EC 1.6.5.3), encoded by FQN59_RS21345 [WP_005857033.1] or WP_005862354.1 or HMPREF1059_RS10480 or WP_034530537.1. MetaNetX MNXR83430.
- 2-Demethylmenaquinone 8 + H+ + NADH → 2-Demethylmenaquinol 8 + NAD+ in the cytoplasm. NADH dehydrogenase (demethylmenaquinone-8 & 0 protons) (EC 1.6.5.3), encoded by WP_034530537.1 or HMPREF1059_RS10480 or WP_005862354.1 or FQN59_RS21345 [WP_005857033.1]. MetaNetX MNXR26765.
- 2 H+ [periplasm] + Nitrite [periplasm] + 3 Ubiquinol-8 [cytoplasm] → 2 H2O [periplasm] + Ammonium [periplasm] + 3 Ubiquinone-8 [cytoplasm]. Ammonia-forming cytochrome c nitrite reductase, periplasmic (Ubiquinol), periplasmatic, no gene assigned.
- 6 Ferricytochrome c + 2 H2O + Ammonium ⇌ 6 Ferrocytochrome C + 8 H+ + Nitrite in the cytoplasm. Cytochrome c nitrite reductase (EC 1.7.2.2), encoded by HMPREF1059_RS10755 or HMPREF1059_RS03055. MetaNetX MNXR93873.
- Glycerol 3-phosphate + Chinone ⇌ Dihydroxyacetone phosphate + Hydroquinone in the cytoplasm. sn-glycerol 3-phosphate:quinone oxidoreductase, encoded by HMPREF1059_RS09045 or FQN59_RS14285 [WP_005861487.1].
- 2 H+ [cytoplasm] + Menaquinol 8 [cytoplasm] + 0.5 O2 [cytoplasm] → H2O [cytoplasm] + 2 H+ [periplasm] + Menaquinone 8 [cytoplasm]. cytochrome oxidase bd (menaquinol-8: 2 protons), periplasmatic, no gene assigned.
- Hydrogen [cytoplasm] + 2 H+ [cytoplasm] + Menaquinone 8 [cytoplasm] → 2 H+ [periplasm] + Menaquinol 8 [cytoplasm]. Hydrogenase (menaquinone8: 2 protons), periplasmatic, no gene assigned.
- 2 H+ [periplasm] + 3 Menaquinol 8 [cytoplasm] + Nitrite [periplasm] → 2 H2O [periplasm] + 3 Menaquinone 8 [cytoplasm] + Ammonium [periplasm]. Ammonia-forming cytochrome c nitrite reductase, periplasmic (Menaquinol), periplasmatic, no gene assigned.
- H+ + Menaquinone 8 + NADH → Menaquinol 8 + NAD+ in the cytoplasm. NADH dehydrogenase (menaquinone-8 & 0 protons) (EC 1.6.5.3), encoded by WP_034530537.1 or HMPREF1059_RS10480 or FQN59_RS21345 [WP_005857033.1] or WP_005862354.1. MetaNetX MNXR83428.

Genes: HMPREF1059_RS03330, HMPREF1059_RS11365, WP_005865058.1, HMPREF1059_RS09075, HMPREF1059_RS09070, WP_034530537.1, HMPREF1059_RS10480, FQN59_RS21345, WP_005862354.1, HMPREF1059_RS10755, HMPREF1059_RS03055, HMPREF1059_RS09045, FQN59_RS14285

Subsystem: Respiration